A KEGG organism pathway
Organism: Bifidobacterium animalis subsp. lactis V9 (Prokaryotes > Bacteria > Actinomycetota > Bifidobacterium)
Projected from a reference pathway through KEGG orthologs, so not all of it need apply to this organism.

## Genes
  BalV_1050: peptidyl-prolyl cis-trans isomerase [K03767; EC 5.2.1.8]

The pathway described above: Viral life cycle - HIV-1 - Bifidobacterium animalis subsp. lactis V9
KEGG pathway blv03250
Class: Genetic Information Processing > Information processing in viruses
